A KEGG organism pathway
Organism: Cupriavidus sp. USMAA2-4 (Prokaryotes > Bacteria > Betaproteobacteria > Cupriavidus)
Projected from a reference pathway through KEGG orthologs, so not all of it need apply to this organism.

## Reactions
* Homogentisate => 4-Maleylacetoacetate. Homogentisate + Oxygen <=> 4-Maleylacetoacetate (R02519, EC 1.13.11.5). Catalysed by homogentisate 1,2-dioxygenase: BKK79_33665.
* 4-Maleylacetoacetate <=> 4-Fumarylacetoacetate (R03181, EC 5.2.1.2). Catalysed by maleylacetoacetate isomerase: BKK79_03675, BKK79_08730.
* 4-Fumarylacetoacetate => Fumarate + Acetoacetate. Acetoacetate + Fumarate <=> 4-Fumarylacetoacetate + H2O (R01364, EC 3.7.1.2). Catalysed by fumarylacetoacetase: BKK79_29705, BKK79_33660; fumarylacetoacetate (FAA) hydrolase: BKK79_09840.
* Lactoyl-CoA => (S)-Lactate. Lactoyl-CoA + Acetate <=> (S)-Lactate + Acetyl-CoA (R05508, EC 2.8.3.1). Catalysed by propionate CoA-transferase: BKK79_16710, BKK79_21765.
* Acrylonitrile => Acrylamide. Acrylamide <=> Acrylonitrile + H2O (R05379, EC 4.2.1.84). Catalysed by nitrile hydratase subunit alpha: BKK79_28280; nitrile hydratase subunit beta: BKK79_28275.
* Acrylamide => Acrylic acid. Acrylic acid + Ammonia <=> Acrylamide + H2O (R05551, EC 3.5.1.4). Catalysed by amidase: BKK79_00675, BKK79_02590, BKK79_08420, BKK79_12820, BKK79_24195, BKK79_24380, BKK79_28165, amiE (BKK79_28355), BKK79_28855, BKK79_30415, BKK79_32775, BKK79_34125.
* 3-Vinylcatechol => 2-Hydroxy-6-oxoocta-2,4,7-trienoate. 3-Vinylcatechol + Oxygen <=> 2-Hydroxy-6-oxoocta-2,4,7-trienoate (R05404, EC 1.13.11.2). Catalysed by catechol 2,3-dioxygenase: BKK79_35190.
* Phenylacetaldehyde => Phenylacetic acid. Phenylacetaldehyde + NAD+ + H2O <=> Phenylacetic acid + NADH + H+ (R02536, EC 1.2.1.39). Catalysed by phenylacetaldehyde dehydrogenase: BKK79_28245.
* Phenylacetonitrile => 2-Phenylacetamide. Phenylacetonitrile + H2O <=> 2-Phenylacetamide (R07854, EC 4.2.1.84). Catalysed by nitrile hydratase subunit alpha: BKK79_28280; nitrile hydratase subunit beta: BKK79_28275.
* 2-Phenylacetamide => Phenylacetic acid. 2-Phenylacetamide + H2O <=> Phenylacetic acid + Ammonia (R02540, EC 3.5.1.4). Catalysed by amidase: BKK79_00675, BKK79_02590, BKK79_08420, BKK79_12820, BKK79_24195, BKK79_24380, BKK79_28165, amiE, BKK79_28855, BKK79_30415, BKK79_32775, BKK79_34125.
* Phenylacetonitrile => Phenylacetic acid. Phenylacetonitrile + 2 H2O <=> Phenylacetic acid + Ammonia (R07855, EC 3.5.5.1). Catalysed by nitrilase: BKK79_21460.

## Compounds on the reference map, across all species
Fumarate; Acetoacetate; (S)-Lactate; Acrylic acid; Homogentisate; 2-Hydroxy-2,4-pentadienoate; Phenylacetaldehyde; Lactoyl-CoA; Propenoyl-CoA; 4-Maleylacetoacetate; 4-Fumarylacetoacetate; Acrylamide; Acrylonitrile; 2-Phenylacetamide; 3-Hydroxyphenylacetate; 2-Hydroxyphenylacetate; Styrene; Styrene-cis-2,3-dihydrodiol; 3-Vinylcatechol; Phenylacetic acid; 2-Hydroxy-6-oxoocta-2,4,7-trienoate; Phenylacetonitrile; (Z)-Phenylacetaldehyde oxime; (S)-2-Phenyloxirane

Name of this pathway: Styrene degradation - Cupriavidus sp. USMAA2-4
KEGG pathway cuu00643
Class: Metabolism > Xenobiotics biodegradation and metabolism

## Related pathways
* Citrate cycle (TCA cycle); Phenylalanine metabolism; Benzoate degradation; Pyruvate metabolism; Propanoate metabolism; Ethylbenzene degradation
